One subsystem of ecModel (SysBioChalmers/EnzymeConstrained_humanModels), a genome-scale metabolic model of Homo sapiens: 24 reactions and 15 genes.

1. (arm)
   L-serine + UDP-N-acetyl-D-galactosamine -> pmet_HMR_7436  (Golgi apparatus)
   Genes: GALNT1 or GALNT2 or GALNT13 or GALNT10 or GALNT11 or GALNT4

2. (No1)
   pmet_HMR_7436 [Golgi apparatus] + 8.0051e-05 prot_Q10472 [extracellular] -> Tn-antigen [Golgi apparatus] + UDP [Golgi apparatus]
   Genes: GALNT1

3. (No1)
   Tn-antigen [Golgi apparatus] + UDP-N-acetylglucosamine [Golgi apparatus] + 3.9739 prot_Q6ZMB0 [extracellular] -> core 3 [Golgi apparatus] + UDP [Golgi apparatus]
   Genes: B3GNT6

4. (No1)
   core 3 [Golgi apparatus] + UDP-N-acetylglucosamine [Golgi apparatus] + 0.42889 prot_O95395 [extracellular] -> core 4 [Golgi apparatus] + UDP [Golgi apparatus]
   Genes: GCNT3

5. (arm)
   Tn-antigen + UDP-N-acetylglucosamine -> pmet_HMR_7180  (Golgi apparatus)
   Genes: GCNT3 or GCNT1

6. (No1)
   0.42889 prot_O95395 [extracellular] + pmet_HMR_7180 [Golgi apparatus] -> G00031 [Golgi apparatus] + UDP [Golgi apparatus]
   Genes: GCNT3

7. (No1)
   G00031 [Golgi apparatus] + UDP-galactose [Golgi apparatus] + 5.4616e-08 prot_O43286 [extracellular] -> G00032 [Golgi apparatus] + UDP [Golgi apparatus]
   Genes: B4GALT5

8. (No2)
   pmet_HMR_7180 [Golgi apparatus] + 0.42889 prot_Q02742 [extracellular] -> G00031 [Golgi apparatus] + UDP [Golgi apparatus]
   Genes: GCNT1

9. (arm)
   Tn-antigen + UDP-galactose -> pmet_HMR_7438  (Golgi apparatus)
   Genes: C1GALT1 or C1GALT1C1

10. (No1)
   pmet_HMR_7438 [Golgi apparatus] + 119.048 prot_Q9NS00 [extracellular] -> T-antigen [Golgi apparatus] + UDP [Golgi apparatus]
   Genes: C1GALT1

11. (arm)
   CMP-N-acetylneuraminate + T-antigen -> pmet_HMR_7171  (Golgi apparatus)
   Genes: ST3GAL1 or ST3GAL4 or ST3GAL2

12. (No1)
   pmet_HMR_7171 [Golgi apparatus] + 8.6806e-06 prot_Q11201 [extracellular] -> CMP [Golgi apparatus] + sialyl-T antigen [Golgi apparatus]
   Genes: ST3GAL1

13. (No2)
   pmet_HMR_7171 [Golgi apparatus] + 0.00047081 prot_Q11206 [extracellular] -> CMP [Golgi apparatus] + sialyl-T antigen [Golgi apparatus]
   Genes: ST3GAL4

14. (No3)
   pmet_HMR_7171 [Golgi apparatus] + 8.6806e-06 prot_Q16842 [extracellular] -> CMP [Golgi apparatus] + sialyl-T antigen [Golgi apparatus]
   Genes: ST3GAL2

15. (arm)
   T-antigen + UDP-N-acetylglucosamine -> pmet_HMR_7440  (Golgi apparatus)
   Genes: GCNT3 or GCNT1

16. (No1)
   0.42889 prot_O95395 [extracellular] + pmet_HMR_7440 [Golgi apparatus] -> core 2 [Golgi apparatus] + UDP [Golgi apparatus]
   Genes: GCNT3

17. (No2)
   0.42889 prot_Q02742 [extracellular] + pmet_HMR_7440 [Golgi apparatus] -> core 2 [Golgi apparatus] + UDP [Golgi apparatus]
   Genes: GCNT1

18. (No2)
   pmet_HMR_7438 [Golgi apparatus] + 119.048 prot_Q96EU7 [extracellular] -> T-antigen [Golgi apparatus] + UDP [Golgi apparatus]
   Genes: C1GALT1C1

19. (No1)
   Tn-antigen [Golgi apparatus] + UDP-N-acetylglucosamine [Golgi apparatus] + 0.42889 prot_Q02742 [extracellular] -> core 6 [Golgi apparatus] + UDP [Golgi apparatus]
   Genes: GCNT1

20. (No2)
   pmet_HMR_7436 [Golgi apparatus] + 8.0051e-05 prot_Q10471 [extracellular] -> Tn-antigen [Golgi apparatus] + UDP [Golgi apparatus]
   Genes: GALNT2

21. (No3)
   pmet_HMR_7436 [Golgi apparatus] + 8.0051e-05 prot_Q8IUC8 [extracellular] -> Tn-antigen [Golgi apparatus] + UDP [Golgi apparatus]
   Genes: GALNT13

22. (No4)
   pmet_HMR_7436 [Golgi apparatus] + 8.0051e-05 prot_Q86SR1 [extracellular] -> Tn-antigen [Golgi apparatus] + UDP [Golgi apparatus]
   Genes: GALNT10

23. (No5)
   pmet_HMR_7436 [Golgi apparatus] + 8.0051e-05 prot_Q8NCW6 [extracellular] -> Tn-antigen [Golgi apparatus] + UDP [Golgi apparatus]
   Genes: GALNT11

24. (No6)
   pmet_HMR_7436 [Golgi apparatus] + 8.0051e-05 prot_Q8N4A0 [extracellular] -> Tn-antigen [Golgi apparatus] + UDP [Golgi apparatus]
   Genes: GALNT4

Subsystem: O-glycan metabolism